Path2Models BMID000000140934: Propanoate metabolism
Organism: Robiginitalea biformata (strain ATCC BAA-864 / HTCC2501 / KCTC 12146)
11 reactions and 15 genes.
The model assigns no subsystems; reactions are grouped by the KEGG pathway of their KEGG reaction, so a group may be only a fragment of its pathway. Arrows are two-way because the pipeline did not curate directions.

1. Acetyl-CoA:acetyl-CoA C-acetyltransferase (MNXR341_i), EC 2.3.1.16, 2.3.1.9
   CoA + acetoacetyl-CoA(4-) <=> 2 acetyl-CoA(4-)  (intracellular)
   Genes: RB2501_12989

2. Acetyl-CoA:carbon-dioxide ligase (ADP-forming) (MNXR358_i), EC 6.4.1.2
   H(+) + malonyl-CoA(5-) + ADP + phosphate <=> acetyl-CoA(4-) + ATP + bicarbonate  (intracellular)
   Genes: RB2501_02715 or RB2501_07365 or RB2501_07370 or RB2501_12367

3. Propanoyl-CoA:carbon-dioxide ligase (ADP-forming) (MNXR4384_i), EC 6.4.1.3
   H(+) + (S)-methylmalonyl-CoA(5-) + ADP + phosphate <=> ATP + bicarbonate + propionyl-CoA(4-)  (intracellular)
   Genes: RB2501_01575

4. propanoyl-CoA:phosphate propanoyltransferase (MNXR4501_i), EC 2.3.1.8, 2.3.1.n10
   CoA + propanoyl phosphate <=> propionyl-CoA(4-) + phosphate  (intracellular)
   Genes: RB2501_09605

5. Propionyladenylate:CoA propionyltransferase (MNXR5630_i), EC 6.2.1.1, 6.2.1.17
   H(+) + AMP + propionyl-CoA(4-) <=> CoA + propanoyl-AMP(1-)  (intracellular)
   Genes: RB2501_13069

6. ATP:propanoate adenylyltransferase (MNXR5887_i), EC 2.8.3.1, 6.2.1.1, 6.2.1.17
   H(+) + ATP + propionate <=> diphosphate(3-) + propanoyl-AMP(1-)  (intracellular)
   Genes: RB2501_13069

7. ATP:propanoate phosphotransferase (MNXR4375_i), EC 2.7.2.1, 2.7.2.15
   ATP + propionate <=> propanoyl phosphate + ADP  (intracellular)
   Genes: RB2501_09610

8. Succinate:CoA ligase (ADP-forming) (MNXR4958_i), EC 6.2.1.4, 6.2.1.5
   ADP + phosphate + succinyl-CoA(5-) <=> CoA + succinate(2-) + ATP  (intracellular)
   Genes: RB2501_11377 or RB2501_15179

9. Succinate:CoA ligase (GDP-forming) (MNXR55927_i), EC 6.2.1.4
   H(+) + CoA + succinate(2-) + GTP <=> GDP(2-) + phosphate + succinyl-CoA(5-)  (intracellular)
   Genes: RB2501_11377 or RB2501_15179

10. (R)-Methylmalonyl-CoA CoA-carbonylmutase (MNXR3604_i), EC 5.4.99.2
   succinyl-CoA(5-) <=> (R)-methylmalonyl-CoA(5-)  (intracellular)
   Genes: RB2501_01600 or RB2501_01605 or RB2501_11102

11. Methylmalonyl-CoA epimerase (MNXR3601_i), EC 5.1.99.1
   (R)-methylmalonyl-CoA(5-) <=> (S)-methylmalonyl-CoA(5-)  (intracellular)
   Genes: RB2501_07035

Genes: RB2501_11377, RB2501_15179, RB2501_12989, RB2501_01600, RB2501_01605, RB2501_11102, RB2501_07035, RB2501_01575, RB2501_02715, RB2501_07365, RB2501_07370, RB2501_12367, RB2501_09605, RB2501_13069, RB2501_09610